AGORA2 Staphylococcus aureus 16K: Biotin metabolism
Organism: Staphylococcus aureus 16K
5 reactions and 6 genes.

- L-alanine + proton + Pimeloyl-CoA <=> 8-Amino-7-oxononanoate + Carbon dioxide + Coenzyme A in the cytosol. 8-amino-7-oxononanoate synthase (EC 2.3.1.47), no gene assigned. MetaNetX MNXR733.
- 8-Amino-7-oxononanoate + S-Adenosyl-L-methionine <=> S-Adenosyl-4-methylthio-2-oxobutanoate + 7,8-Diaminononanoate in the cytosol. adenosylmethionine-8-amino-7-oxononanoate transaminase (EC 2.6.1.62), encoded by 908247.3.2088.peg. MetaNetX MNXR700.
- ATP + Carbon dioxide + 7,8-Diaminononanoate => ADP + Dethiobiotin + 3 proton + hydrogenphosphate in the cytosol. dethiobiotin synthase (EC 6.3.3.3), encoded by 908247.3.2089.peg. MetaNetX MNXR1455.
- S-Adenosyl-L-methionine + Dethiobiotin + Sulfur => Biotin + 5-Deoxyadenosine + proton + L-methionine in the cytosol. Biotin synthase (EC 2.8.1.6), encoded by 908247.3.2087.peg. MetaNetX MNXR81823.
- Holocarboxylase (biotin covalent bound to Lys residue of apoC) + ATP + Bicarbonate => ADP + Carboxybiotin-carboxyl-carrier protein + proton + hydrogenphosphate in the cytosol. biotin-carboxyl-carrier-protein:carbon-dioxide ligase (ADP-forming), encoded by unknown gene and EOQ_RS05825 and EOQ_RS05435 and EOQ_RS05440.

Genes: 908247.3.2088.peg, EOQ_RS05825, EOQ_RS05435, EOQ_RS05440, 908247.3.2087.peg, 908247.3.2089.peg